AGORA 1.03 Bacillus thuringiensis serovar thuringiensis str. T01001: Pyrimidine synthesis
Organism: Bacillus thuringiensis serovar thuringiensis str. T01001
24 reactions and 19 genes.

1. Carbamoyl-Phosphate Synthase (Glutamine-Hydrolysing), EC 6.3.5.5
   2 ATP + L-glutamine + H2O + Bicarbonate => 2 ADP + Carbamoyl phosphate + L-glutamate(1-) + 2 H+ + phosphate  (cytosol)
   Genes: 527025.3.peg.5592 or 527025.3.peg.5593

2. aspartate carbamoyltransferase, EC 2.1.3.2
   L-aspartate(1-) + Carbamoyl phosphate => N-Carbamoyl-L-aspartate + H+ + phosphate  (cytosol)
   Genes: 527025.3.peg.5590

3. Dihydroorotase, EC 3.5.2.3
   (S)-dihydroorotate + H2O <=> N-Carbamoyl-L-aspartate + H+  (cytosol)
   Genes: 527025.3.peg.5591

4. CTP Synthase (Glutamine), EC 6.3.4.2
   ATP + L-glutamine + H2O + UTP => ADP + CTP + L-glutamate(1-) + 2 H+ + phosphate  (cytosol)
   Genes: 527025.3.peg.630

5. dihydoorotic acid dehydrogenase (quinone8)
   (S)-dihydroorotate + Ubiquinone-8 => Orotate + Ubiquinol-8  (cytosol)
   Genes: 527025.3.peg.5594 or 527025.3.peg.5595

6. Orotidine-5-phosphate pyrophosphate phosphoribosyltransferase
   Orotate + 5-Phospho-alpha-D-ribose 1-diphosphate => Orotidine 5-phosphate + Diphosphate  (cytosol)
   Genes: 527025.3.peg.5597

7. Orotidine-5-Phosphate Decarboxylase, EC 4.1.1.23
   H+ + Orotidine 5-phosphate => CO2 + UMP  (cytosol)
   Genes: 527025.3.peg.5596

8. dihydroorotic acid (menaquinone-8)
   (S)-dihydroorotate + Menaquinone 8 => Menaquinol 8 + Orotate  (cytosol)
   Genes: 527025.3.peg.5594 or 527025.3.peg.5595

9. thymidine kinase GTPThymidine
   GTP + Thymidine => dTMP + GDP + H+  (cytosol)

10. Uridine Kinase (ATP:Uridine), EC 2.7.1.213, 2.7.1.48
   ATP + Uridine => ADP + H+ + UMP  (cytosol)
   Genes: g.2101.peg.5508 or (g.2101.peg.4765 or g.2101.peg.4370)

11. cytidine kinase (dCTP:Cytidine)
   Cytidine + dCTP => CMP + dCDP + H+  (cytosol)
   Genes: g.2101.peg.5508

12. cytidine kinase (dUTP:Cytidine)
   Cytidine + dUTP => CMP + dUDP + H+  (cytosol)
   Genes: g.2101.peg.5508

13. cytidine kinase (dATP:Cytidine)
   Cytidine + dATP => CMP + dADP + H+  (cytosol)
   Genes: g.2101.peg.5508

14. cytidine kinase (dGTP:Cytidine)
   Cytidine + dGTP => CMP + dGDP + H+  (cytosol)
   Genes: g.2101.peg.5508

15. cytidine kinase (dTTP:Cytidine)
   Cytidine + dTTP => CMP + dTDP + H+  (cytosol)
   Genes: g.2101.peg.5508

16. uridine kinase (GTP:Uridine), EC 2.7.1.48
   GTP + Uridine => GDP + H+ + UMP  (cytosol)
   Genes: g.2101.peg.5508 or (g.2101.peg.4370 or g.2101.peg.4765)

17. Urik3, EC 2.7.1.48
   ITP(3-) + Uridine => H+ + IDP(3-) + UMP  (cytosol)
   Genes: g.2101.peg.5508 or (g.2101.peg.4370 or g.2101.peg.4765)

18. uridine kinase (UTP:Uridine)
   Uridine + UTP => H+ + UDP + UMP  (cytosol)
   Genes: g.2101.peg.5508

19. uridine kinase (dCTP:Uridine)
   dCTP + Uridine => dCDP + H+ + UMP  (cytosol)
   Genes: g.2101.peg.5508

20. uridine kinase (dUTP:Uridine)
   dUTP + Uridine => dUDP + H+ + UMP  (cytosol)
   Genes: g.2101.peg.5508

21. uridine kinase (dATP:Uridine)
   dATP + Uridine => dADP + H+ + UMP  (cytosol)
   Genes: g.2101.peg.5508

22. uridine kinase (dGTP:Uridine)
   dGTP + Uridine => dGDP + H+ + UMP  (cytosol)
   Genes: g.2101.peg.5508

23. uridine kinase (dTTP:Uridine)
   dTTP + Uridine => dTDP + H+ + UMP  (cytosol)
   Genes: g.2101.peg.5508

24. yUMP synthetase
   alpha-D-Ribose 5-phosphate + uracil <=> H2O + Pseudouridine 5-phosphate  (cytosol)
   Genes: ((g.2101.peg.5467 or g.2101.peg.584 or g.2101.peg.1624) and g.2101.peg.5587) or (g.2101.peg.2233 and unknown genes and g.2101.peg.5296 and g.2101.peg.6249 and unknown gene)